Pathway: Pinene, camphor and geraniol degradation - Psychrobacter sp. PAMC27889
KEGG pathway psyp00907
Organism: Psychrobacter sp. PAMC27889 (Prokaryotes > Bacteria > other Gammaproteobacteria > Psychrobacter)
Genes are placed on KEGG's reference pathway by orthology. The organism may not use every step.
Only part of this genome's gene assignments is listed here.
Class: Metabolism > Metabolism of terpenoids and polyketides

Reactions
Geraniol => Geranial. Geraniol + NADP+ <=> Geranial + NADPH + H+ (R03581, EC 1.1.1.183). Catalysed by alcohol/geraniol dehydrogenase (NADP+): E5677_09510.
3-Hydroxy-3-(4-methylpent-3-en-1-yl)glutaryl-CoA => 7-Methyl-3-oxo-6-octenoyl-CoA. 3-Hydroxy-3-(4-methylpent-3-en-1-yl)glutaryl-CoA <=> 7-Methyl-3-oxo-6-octenoyl-CoA + Acetate (R08090, EC 4.1.3.4). Catalysed by hydroxymethylglutaryl-CoA lyase: E5677_11485.
7-Methyl-3-oxo-6-octenoyl-CoA => 5-Methylhex-4-enoyl-CoA. 7-Methyl-3-oxo-6-octenoyl-CoA + CoA <=> 5-Methylhex-4-enoyl-CoA + Acetyl-CoA (R08091, EC 2.3.1.16). Catalysed by acetyl-CoA acyltransferase: fadA (E5677_01070).
(2E)-5-Methylhexa-2,4-dienoyl-CoA => 3-Hydroxy-5-methylhex-4-enoyl-CoA. (2E)-5-Methylhexa-2,4-dienoyl-CoA + H2O <=> 3-Hydroxy-5-methylhex-4-enoyl-CoA (R08093, EC 4.2.1.17). Catalysed by enoyl-CoA hydratase: E5677_06985; 3-hydroxyacyl-CoA dehydrogenase / enoyl-CoA hydratase / 3-hydroxybutyryl-CoA epimerase: E5677_04905; 3-hydroxyacyl-CoA dehydrogenase / enoyl-CoA hydratase / 3-hydroxybutyryl-CoA epimerase / enoyl-CoA isomerase: fadB (E5677_01065).
3-Hydroxy-5-methylhex-4-enoyl-CoA => 5-Methyl-3-oxo-4-hexenoyl-CoA. 3-Hydroxy-5-methylhex-4-enoyl-CoA + NAD+ <=> 5-Methyl-3-oxo-4-hexenoyl-CoA + NADH + H+ (R08094, EC 1.1.1.35). Catalysed by 3-hydroxyacyl-CoA dehydrogenase / enoyl-CoA hydratase / 3-hydroxybutyryl-CoA epimerase: E5677_04905; 3-hydroxyacyl-CoA dehydrogenase / enoyl-CoA hydratase / 3-hydroxybutyryl-CoA epimerase / enoyl-CoA isomerase: fadB.
5-Methyl-3-oxo-4-hexenoyl-CoA => 3-Methylcrotonyl-CoA. 5-Methyl-3-oxo-4-hexenoyl-CoA + CoA <=> 3-Methylcrotonyl-CoA + Acetyl-CoA (R08095, EC 2.3.1.16). Catalysed by acetyl-CoA acyltransferase: fadA.
cis-2-Methyl-5-isopropylhexa-2,5-dienoyl-CoA => 3-Hydroxy-2,6-dimethyl-5-methylene-heptanoyl-CoA. cis-2-Methyl-5-isopropylhexa-2,5-dienoyl-CoA + H2O <=> 3-Hydroxy-2,6-dimethyl-5-methylene-heptanoyl-CoA (R06411, EC 4.2.1.17). Catalysed by enoyl-CoA hydratase: E5677_06985; 3-hydroxyacyl-CoA dehydrogenase / enoyl-CoA hydratase / 3-hydroxybutyryl-CoA epimerase: E5677_04905; 3-hydroxyacyl-CoA dehydrogenase / enoyl-CoA hydratase / 3-hydroxybutyryl-CoA epimerase / enoyl-CoA isomerase: fadB.
trans-2-Methyl-5-isopropylhexa-2,5-dienoyl-CoA => 3-Hydroxy-2,6-dimethyl-5-methylene-heptanoyl-CoA. trans-2-Methyl-5-isopropylhexa-2,5-dienoyl-CoA + H2O <=> 3-Hydroxy-2,6-dimethyl-5-methylene-heptanoyl-CoA (R06412, EC 4.2.1.17). Catalysed by enoyl-CoA hydratase: E5677_06985; 3-hydroxyacyl-CoA dehydrogenase / enoyl-CoA hydratase / 3-hydroxybutyryl-CoA epimerase: E5677_04905; 3-hydroxyacyl-CoA dehydrogenase / enoyl-CoA hydratase / 3-hydroxybutyryl-CoA epimerase / enoyl-CoA isomerase: fadB.
Nerol => cis-Citral. Nerol + NADP+ <=> cis-Citral + NADPH + H+ (R08083, EC 1.1.1.183). Catalysed by alcohol/geraniol dehydrogenase (NADP+): E5677_09510.
